A KEGG organism pathway
Organism: Serratia symbiotica (Prokaryotes > Bacteria > Enterobacteria > Serratia)
Derived from the reference map by orthology, which does not show that the pathway is active here.

[Reaction sequence 1]
1) D-Fructose 6-phosphate => D-Glucosamine 6-phosphate. L-Glutamine + D-Fructose 6-phosphate <=> L-Glutamate + D-Glucosamine 6-phosphate (R00768, EC 2.6.1.16). Catalysed by glutamine---fructose-6-phosphate transaminase (isomerizing): glmS (SCc_010).
2) D-Glucosamine 6-phosphate => alpha-D-Glucosamine 1-phosphate. alpha-D-Glucosamine 1-phosphate <=> D-Glucosamine 6-phosphate (R02060, EC 5.4.2.10). Catalysed by phosphoglucosamine mutase: mrsA (SCc_060).
3) alpha-D-Glucosamine 1-phosphate => N-Acetyl-alpha-D-glucosamine 1-phosphate. Acetyl-CoA + alpha-D-Glucosamine 1-phosphate <=> CoA + N-Acetyl-alpha-D-glucosamine 1-phosphate (R05332, EC 2.3.1.157). Catalysed by bifunctional UDP-N-acetylglucosamine pyrophosphorylase / glucosamine-1-phosphate N-acetyltransferase: glmU (SCc_009).
4) N-Acetyl-alpha-D-glucosamine 1-phosphate => UDP-N-acetyl-alpha-D-glucosamine. UTP + N-Acetyl-alpha-D-glucosamine 1-phosphate <=> Diphosphate + UDP-N-acetyl-alpha-D-glucosamine (R00416, EC 2.7.7.23). Catalysed by bifunctional UDP-N-acetylglucosamine pyrophosphorylase / glucosamine-1-phosphate N-acetyltransferase: glmU.
5) UDP-N-acetyl-alpha-D-glucosamine => UDP-N-acetyl-3-(1-carboxyvinyl)-D-glucosamine. Phosphoenolpyruvate + UDP-N-acetyl-alpha-D-glucosamine <=> UDP-N-acetyl-3-(1-carboxyvinyl)-D-glucosamine + Orthophosphate (R00660, EC 2.5.1.7). Catalysed by UDP-N-acetylglucosamine 1-carboxyvinyltransferase: murA (SCc_603).
6) UDP-N-acetyl-3-(1-carboxyvinyl)-D-glucosamine => UDP-N-acetylmuramate. UDP-N-acetylmuramate + NAD+ <=> UDP-N-acetyl-3-(1-carboxyvinyl)-D-glucosamine + NADH + H+ (R03191, EC 1.3.1.98). Catalysed by UDP-N-acetylmuramate dehydrogenase: murB (SCc_736). Alternatively: UDP-N-acetylmuramate + NADP+ <=> UDP-N-acetyl-3-(1-carboxyvinyl)-D-glucosamine + NADPH + H+ (R03192, EC 1.3.1.98). Catalysed by UDP-N-acetylmuramate dehydrogenase: murB.

[Reaction sequence 2]
1) Sedoheptulose 7-phosphate <=> D-glycero-beta-D-manno-Heptose 7-phosphate (R05645, EC 5.3.1.28). Catalysed by D-sedoheptulose 7-phosphate isomerase: lpcA (SCc_228).
2) D-glycero-beta-D-manno-Heptose 7-phosphate => D-glycero-beta-D-manno-Heptose 1,7-bisphosphate. ATP + D-glycero-beta-D-manno-Heptose 7-phosphate <=> ADP + D-glycero-beta-D-manno-Heptose 1,7-bisphosphate (R05646, EC 2.7.1.167). Catalysed by D-beta-D-heptose 7-phosphate kinase / D-beta-D-heptose 1-phosphate adenosyltransferase: rfaE (SCc_595).
3) D-glycero-beta-D-manno-Heptose 1,7-bisphosphate => D-glycero-beta-D-manno-Heptose 1-phosphate. D-glycero-beta-D-manno-Heptose 1,7-bisphosphate + H2O <=> D-glycero-beta-D-manno-Heptose 1-phosphate + Orthophosphate (R05647, EC 3.1.3.82). Catalysed by D-glycero-D-manno-heptose 1,7-bisphosphate phosphatase: gmhB (SCc_224).
4) D-glycero-beta-D-manno-Heptose 1-phosphate => ADP-D-glycero-beta-D-manno-heptose. ATP + D-glycero-beta-D-manno-Heptose 1-phosphate <=> Diphosphate + ADP-D-glycero-beta-D-manno-heptose (R05644, EC 2.7.7.70). Catalysed by D-beta-D-heptose 7-phosphate kinase / D-beta-D-heptose 1-phosphate adenosyltransferase: rfaE.
5) ADP-D-glycero-beta-D-manno-heptose <=> ADP-L-glycero-beta-D-manno-heptose (R05176, EC 5.1.3.20). Catalysed by ADP-L-glycero-D-manno-heptose 6-epimerase: rfaD (SCc_043).

[Reaction sequence 3]
1) UDP-glucose => UDP-glucuronate. UDP-glucose + H2O + 2 NAD+ <=> UDP-glucuronate + 2 NADH + 2 H+ (R00286, EC 1.1.1.22). Catalysed by UDPglucose 6-dehydrogenase: ugd (SCc_335).
2) UDP-glucuronate <=> UDP-D-galacturonate (R01385, EC 5.1.3.6). Catalysed by UDP-glucuronate 4-epimerase: wbnF (SCc_336).

[Reaction sequence 4 (genes listed for only part of it)]
1) D-Ribulose 5-phosphate => D-Arabinose 5-phosphate. D-Arabinose 5-phosphate <=> D-Ribulose 5-phosphate (R01530, EC 5.3.1.13). Catalysed by arabinose-5-phosphate isomerase: kdsD (SCc_610).
2) D-Arabinose 5-phosphate => 3-Deoxy-D-manno-octulosonate 8-phosphate. 3-Deoxy-D-manno-octulosonate 8-phosphate + Orthophosphate <=> Phosphoenolpyruvate + D-Arabinose 5-phosphate + H2O (R03254, EC 2.5.1.55). Catalysed by 2-dehydro-3-deoxyphosphooctonate aldolase (KDO 8-P synthase): kdsA (SCc_414).
3) 3-Deoxy-D-manno-octulosonate 8-phosphate => 3-Deoxy-D-manno-octulosonate. Reaction R03350. No gene is listed for this step.
4) 3-Deoxy-D-manno-octulosonate => CMP-3-deoxy-D-manno-octulosonate. CTP + 3-Deoxy-D-manno-octulosonate <=> Diphosphate + CMP-3-deoxy-D-manno-octulosonate (R03351, EC 2.7.7.38). Catalysed by 3-deoxy-manno-octulosonate cytidylyltransferase (CMP-KDO synthetase): kdsB (SCc_508).

[Reaction sequence 5 (genes listed for only part of it)]
1) alpha-D-Glucose => alpha-D-Glucose 6-phosphate. Reaction R01786 or R02189. No gene is listed for this step.
2) alpha-D-Glucose 6-phosphate => D-Glucose 1-phosphate. D-Glucose 1-phosphate <=> alpha-D-Glucose 6-phosphate (R00959, EC 5.4.2.2). Catalysed by phosphoglucomutase: pgm (SCc_253).
3) D-Glucose 1-phosphate => UDP-glucose. UTP + D-Glucose 1-phosphate <=> Diphosphate + UDP-glucose (R00289, EC 2.7.7.9). Catalysed by UTP--glucose-1-phosphate uridylyltransferase: galU (SCc_334).

[Reaction sequence 6 (genes listed for only part of it)]
1) Sedoheptulose 7-phosphate <=> D-glycero-alpha-D-manno-Heptose 7-phosphate (R09769, EC 5.3.1.28). Catalysed by D-sedoheptulose 7-phosphate isomerase: lpcA.
2) D-glycero-alpha-D-manno-Heptose 7-phosphate => D-glycero-alpha-D-manno-Heptose 1,7-bisphosphate. Reaction R09770. No gene is listed for this step.
3) D-glycero-alpha-D-manno-Heptose 1,7-bisphosphate => D-glycero-alpha-D-manno-Heptose 1-phosphate. D-glycero-alpha-D-manno-Heptose 1,7-bisphosphate + H2O <=> D-glycero-alpha-D-manno-Heptose 1-phosphate + Orthophosphate (R09771, EC 3.1.3.83). Catalysed by D-glycero-D-manno-heptose 1,7-bisphosphate phosphatase: gmhB.
4) D-glycero-alpha-D-manno-Heptose 1-phosphate => GDP-D-glycero-alpha-D-manno-heptose. Reaction R09772. No gene is listed for this step.

[Further reactions]
* alpha-D-Glucose 6-phosphate <=> D-Fructose 6-phosphate (R13199, EC 5.3.1.9). Catalysed by glucose-6-phosphate isomerase: pgi (SCc_014).

This pathway is Biosynthesis of nucleotide sugars - Serratia symbiotica.
KEGG pathway ssz01250
Class: Pathway map

[Modules complete in this genome]
* ADP-LDmanHep biosynthesis, sedoheptulose-7P => ADP-LDmanHep (M00064)
* UDP-GlcNAc biosynthesis, prokaryotes, Fru-6P => UDP-GlcNAc (M00909)
* UDP-MurNAc biosynthesis, Fru-6P => UDP-MurNAc (M00995)
* UDP-GlcA/GalA biosynthesis, UDP-Glc => UDP-GlcA => UDP-GalA (M00999)
